One subsystem of bin_101 (msysbio/microbetag), a genome-scale metabolic model of an organism or community that the file does not name: 11 reactions and 3 genes.
The model file names no subsystems; reactions are grouped by the subsystem or pathway that their identifiers have in BiGG, VMH, KEGG or MetaCyc, so a group may be only a fragment of its pathway.

1. Betaine-aldehyde dehydrogenase, EC 1.2.1.8
   Betaine aldehyde + H2O + NADP+ → Glycine betaine + 2 H+ + NADPH  (cytosol)

2. Glycine betaine demethylase
   Glycine betaine + H2O + O2 → N,N-Dimethylglycine + Formaldehyde + Hydrogen peroxide  (cytosol)
   Genes: c_000000003999_13989_15116__

3. Dimethylglycine dehydrogenase
   N,N-Dimethylglycine + H2O + NAD+ ⇌ Formaldehyde + H+ + NADH + Sarcosine  (cytosol)

4. Sarcosine oxidase  tetrahydrofolate dependent
   O2 + Sarcosine + 5,6,7,8-Tetrahydrofolate → Glycine + Hydrogen peroxide + 5,10-Methylenetetrahydrofolate  (cytosol)

5. CHOLINE-SULFATASE-RXN, EC 3.1.6.6
   Choline sulfate + H2O → Choline + H+ + Sulfate  (cytosol)

6. Carnitine 3 dehydrogenase
   L-Carnitine + NAD+ → 3 dehydrocarnitine + H+ + NADH  (cytosol)

7. 3 oxoacid CoA transferase  Succinyl CoA dehydrocarnitine
   3 dehydrocarnitine + Succinyl-CoA → 3 dehydrocarnitine coenzyme A + Succinate  (cytosol)

8. Glycine betaine CoA C acetyltransferase
   CoA + 3 dehydrocarnitine coenzyme A ⇌ Acetyl-CoA + Glycine betaine coenzyme A  (cytosol)
   Genes: c_000000070894_893_2176__

9. Glycine betaine CoA thioesterase
   Glycine betaine coenzyme A + H2O → CoA + Glycine betaine + H+  (cytosol)

10. Gamma glutamyl gamma aminobutyric acid dehydrogenase
   Gamma-glutamyl-gamma-butyraldehyde + H2O + NAD+ ⇌ Gamma-glutamyl-gamma aminobutyric acid + 2 H+ + NADH  (cytosol)

11. Putrescine Transaminase  pyruvate
   Putrescine + Pyruvate → 4-Aminobutanal + L-Alanine  (cytosol)
   Genes: c_000000004018_29677_31020__

Subsystem: Alternate Carbon and Nitrogen source, Amines and Polyamines Metabolism